P3_G1 (Mvgnu/glyclact): genome-scale metabolic model of an organism or community that the file does not name
File P3_G1.xml in the GitHub repository Mvgnu/glyclact.

The model has 3068 reactions, 1924 metabolites and 1607 genes. Metabolites by compartment: cytosol 1026, periplasm 465, extracellular space 433.
The model file names no subsystems; reactions are grouped by the subsystem or pathway that their identifiers have in BiGG, VMH, KEGG or MetaCyc, so a group may be only a fragment of its pathway.

Subsystems (reactions, genes):
- Exchange and demand reactions: 443, 0
- Transport, Inner Membrane: 386, 314
- Transport, Outer Membrane Porin: 283, 14
- Alternate Carbon Metabolism: 187, 188
- Cofactor and Prosthetic Group Biosynthesis: 158, 172
- Glycerophospholipid metabolism: 156, 26
- Transport: 155, 116
- Nucleotide Salvage Pathway: 146, 121
- Inorganic Ion Transport and Metabolism: 106, 96
- Transport, Outer Membrane: 86, 35
- Membrane Lipid Metabolism: 53, 15
- Cell Envelope Biosynthesis: 51, 34
- Oxidative Phosphorylation: 44, 95
- Arginine and proline metabolism: 41, 47
- Murein Recycling: 37, 46
- Cholesterol degradation: 29, 2
- Purine and Pyrimidine Biosynthesis: 28, 29
- Amino Acid Metabolism: 24, 2
- Methionine Metabolism: 23, 29
- Transport, ABC system: 22, 25
- Tyrosine, Tryptophan, and Phenylalanine Metabolism: 22, 27
- Glycolysis / Gluconeogenesis: 22, 39
- Reactions with no subsystem: 20, 16
- Valine, leucine, and isoleucine metabolism: 19, 22
- Threonine and Lysine Metabolism: 19, 26
- Histidine metabolism: 18, 16
- Transport, extracellular: 17, 12
- Glycine and Serine Metabolism: 16, 20
- Cysteine Metabolism: 16, 33
- Transport, solvent extrusion: 15, 11
- Murein Biosynthesis: 15, 20
- Nitrogen metabolism: 14, 10
- Pyruvate metabolism: 14, 27
- Pentose phosphate pathway: 14, 19
- Citric Acid Cycle: 13, 22
- Alternate Carbon and Nitrogen source, Dipeptide Metabolism: 13, 1
- Butanoate metabolism: 12, 7
- Starch and sucrose metabolism: 11, 10
- ATP-driven transport: 11, 7
- Xenobiotic tolerance: 11, 5
- 4 hydroxyphenylacetate catabolism: 9, 3
- Aromatic Compounds Degradation, B Ketoadipate pathway: 9, 7
- Iron uptake and metabolism: 9, 8
- Folate Metabolism: 9, 12
- Fatty Acid Metabolism: 8, 1
- Alanine and Aspartate Metabolism: 8, 16
- Alternate Carbon and Nitrogen source, Amines and Polyamines Metabolism: 8, 2
- Anaplerotic Reactions: 8, 10
- Metabolite Repair: 8, 2
- Alternate Carbon, Levulinate Metabolism: 7, 1
- Carbohydrates and related molecules: 7, 4
- Cofactor and Prosthetic Group Metabolism: 7, 10
- Lysine metabolism: 6, 5
- PHAs Metabolism: 5, 0
- Lysine degradation: 5, 0
- Glycine, serine and threonine metabolism: 5, 4
- Methylglyoxal Metabolism: 5, 14
- Heavy Metal Tolerance: 5, 2
- Pyrimidine catabolism: 5, 2
- Glutamate metabolism: 5, 7
- Central Metabolism: 4, 3
- Aromatic Acid Breakdown: 4, 6
- Fatty Acid Degradation: 4, 2
- Nucleotides: 4, 1
- Nucleotide Metabolism: 4, 2
- Glyoxylate Metabolism: 4, 4
- Fatty acid synthesis: 4, 4
- penicillin breakdown: 3, 5
- Carbohydrate Metabolism: 3, 2
- Fructose and mannose metabolism: 3, 2
- Transport of unknown mechanism: 3, 0
- Phosphonate and phosphinate metabolism: 3, 1
- Glycerolipid metabolism: 3, 4
- Sulfur metabolism: 3, 3
- PEP-dependent transporter: 3, 9
- Alternate Carbon source: 3, 4
- Xylan Metabolism: 3, 1
- Glyoxylate and dicarboxylate metabolism: 3, 2
- Amino acids and related molecules: 3, 0
- Phosphonate and phosphate metabolism: 3, 1
- Phenylalanine, tyrosine and tryptophan biosynthesis: 3, 1
- Glycolysis: 2, 1
- Benzoate degradation: 2, 2
- Secondary transporters: 2, 2
- Energy Production and Conversion: 2, 1
- Lipids: 2, 3
- Selenoamino acid metabolism: 2, 0
- Other Amino Acid Metabolism: 2, 3
- Pyrimidine metabolism: 2, 1
- Aromatic Compound degradation: 2, 0
- ROS Detoxification: 2, 4
- Cell Envelope Biosynthesis, Cellulose Metabolism: 2, 4
- Redox Metabolism: 2, 1
- Membrane bioenergetics: 2, 2
- Folate biosynthesis: 2, 0
- Phenylacetyl-CoA pathway: 2, 4
- Phosphate and sulfur: 2, 1
- Tyrosine metabolism: 2, 1
- Amino acid metabolism: Valine, Leucine and Isoleucine biosynthesis: 2, 0
- Valine, leucine and isoleucine degradation: 2, 1
- Propanoate metabolism: 2, 0
- Biomass and maintenance functions: 2, 3
- Tryptophan metabolism: 2, 2
- Phenylalanine metabolism: 2, 5
- Urea cycle and metabolism of amino groups: 1, 1
- PHB byosynthesis: 1, 0
- Riboflavin metabolism: 1, 4
- aminophosphonate metabolism: 1, 0
- Coenzymes and prosthetic groups: 1, 1
- IMP Biosynthesis: 1, 1
- 1 2 Propanediol Catabolism: 1, 1
- Alternate Carbon and Nitrogen source, Nucleotide Metabolism: 1, 1
- Cellulose Metabolism: 1, 1
- Sulfite metabolism: 1, 4
- Alternate Carbon and Nitrogen source, D Amino acids Metabolism: 1, 0
- Alternate Carbon and Nitrogen source, Ectoine Metabolism: 1, 0
- One carbon pool by folate: 1, 0
- Methionine Salvage: 1, 1
- Fatty acid activation: 1, 0
- Methane metabolism: 1, 4
- TCA cycle: 1, 0
- Vitamin B12 and protoheme metabolism: 1, 0
- Putative Transporters: 1, 1
- Alternate Carbon, Ascorbate and Aldarate Metabolism: 1, 0
- Calvin cycle/Pentose phosphate pathway: 1, 1
- Glutathione metabolism: 1, 2
- Nitrite metabolism: 1, 1
- Diffusion: 1, 0
- Aromatic Compounds Degradation, Toluene Pathway: 1, 0
- Energy Metabolism: 1, 1
- Inorganic polyphosphates metabolism: 1, 1
- Fatty acid elongation: 1, 2
- L-alpha-aminoadipic acid (L-AAA) biosynthesis: 1, 0
- Respiratory chain: 1, 1
- Alternate Carbon: 1, 0
- Inositol phosphate metabolism: 1, 0
- Inositol Metabolism: 1, 0
- Lipid Metabolism: 1, 1
- Other: 1, 0
- Aromatic Compounds Degradation, Homogentisate pathway: 1, 0
- Purine metabolism (De novo): 1, 0
- Aromatic Compounds Degradation, Phenylacetyl CoA Catabolom: 1, 1
- Translation: 1, 1
- superoxide radicals degradation: 1, 1
- Oxidoreduction of electron transfer metabolites: 1, 1
- Thiamine metabolism: 1, 0
- UREA CYCLE: 1, 7
- Nucleotides and nucleic acids: 1, 0

Biomass reaction Biomass reaction: 0.000223 10-Formyltetrahydrofolate + 0.513689 L-Alanine + 0.000223 S-Adenosyl-L-methionine + 0.295792 L-Arginine + 0.241055 L-Asparagine + 0.241055 L-Aspartate + 54.1248 ATP + 0.005205 Calcium + 0.005205 Chloride + 0.000576 Coenzyme A + 0.0001 Co2+ + 0.133508 CTP + 0.000709 Copper + 0.09158 L-Cysteine + 0.026166 DATP + 0.027017 DCTP + 0.027017 DGTP + 0.026166 DTTP + 0.000223 Flavin adenine dinucleotide oxidized + 0.006715 Fe2+ + 0.007808 Iron (Fe3+) + 0.26316 L-Glutamine + 0.26316 L-Glutamate + 0.612638 Glycine + 0.215096 GTP + 48.6015 H2O + 0.094738 L-Histidine + 0.290529 L-Isoleucine + 0.195193 Potassium + 0.450531 L-Leucine + 0.343161 L-Lysine + 0.153686 L-Methionine + 0.008675 Magnesium + 0.000223 5,10-Methylenetetrahydrofolate + 0.000691 Manganese + 0.0001 Menaquinol 8 + 0.001831 Nicotinamide adenine dinucleotide + 0.000447 Nicotinamide adenine dinucleotide phosphate + 0.185265 L-Phenylalanine + 0.221055 L-Proline + 0.000223 Pyridoxal 5'-phosphate + 0.000223 Riboflavin C17H20N4O6 + 0.215792 L-Serine + 0.004338 Sulfate + 0.000223 5,6,7,8-Tetrahydrofolate + 0.000223 Thiamine diphosphate + 0.253687 L-Threonine + 0.056843 L-Tryptophan + 0.137896 L-Tyrosine + 0.1 Undecaprenyl-diphospho-N-acetylmuramoyl-(N-acetylglucosamine)-L-ala-D-glu-meso-2,6-diaminopimeloyl-D-ala-D-ala + 0.144104 UTP + 0.423162 L-Valine + 0.000341 Zinc => 53.95 ADP + 53.95 H+ + 53.9457 Phosphate + 0.773903 Diphosphate